Plant polysaccharide degradation in Intestinibacter nov ERR2221096
Subsystem of AGORA2 Intestinibacter nov ERR2221096, a genome-scale metabolic model of Intestinibacter nov ERR2221096, version 2.01. It holds 3 reactions and 1 gene.
Reactions are grouped by the subsystem they have in other AGORA2 strains.

1. a-galactosidase (melibiose), EC 3.2.1.22
   Water + Melibiose → D-Galactose + D-glucose  (cytoplasm)
   Genes: ERR2221096.contigs.RAST.CDS.676

2. a-galactosidase (stachyose), EC 3.2.1.22
   Water + Stachyose ⇌ D-Galactose + Raffinose  (cytoplasm)
   Genes: ERR2221096.contigs.RAST.CDS.676

3. Raffinose galactohydrolase, EC 3.2.1.22
   Water + Raffinose → D-Galactose + Sucrose  (cytoplasm)
   Genes: ERR2221096.contigs.RAST.CDS.676